203275.8 (emmamglass/ProbioticsAndWomensHealth): Arginine and proline metabolism
Organism: Tannerella forsythia 92A2
20 reactions and 21 genes.
The model file names no subsystems; reactions are grouped by the subsystem or pathway that their identifiers have in BiGG, VMH, KEGG or MetaCyc, so a group may be only a fragment of its pathway.
Identifiers like tfo:BFO_2797 are KEGG genes, often of other species, which seem to stand in for this genome's matching genes.

reaction | equation | compartment | EC | gene rule | PMID
carbamoyl-phosphate:N2-succinyl-L-ornithine carbamoyltransferase | Carbamoylphosphate + N2-Succinyl-L-ornithine -> N-Succinyl-L-citrulline + Phosphate + H+ | cytosol | 2.1.3.11 | tfo:BFO_2797 | -
N-acetyl-L-citrulline amidohydrolase | N-Acetyl-L-citrulline + H2O <-> Acetate + Citrulline | cytosol | 3.5.1.16 | tfo:BFO_1630 | -
2-N-acetyl-L-ornithine amidohydrolase | N-Acetylornithine + H2O <-> Ornithine + Acetate | cytosol | 3.5.1.14, 3.5.1.16 | tfo:BFO_1630 | -
4-Guanidinobutanamide amidohydrolase | 4-Guanidinobutanamide + H2O -> 4-Guanidinobutanoate + NH3 | cytosol | 3.5.1.4 | vei:Veis_0353 or lagg:B0E33_10030 | -
ACETYLGLUTKIN-RXN | N-Acetyl-L-glutamate + ATP <-> n-acetylglutamyl-phosphate + ADP | cytosol | 2.7.2.8 | tfo:BFO_2826 | -
N-Acetyl-G-Glutamyl-Phosphate Reductase, Irreversible, Mitochondrial | NADPH + H+ + n-acetylglutamyl-phosphate <-> NADP + Phosphate + 2-Acetamido-5-oxopentanoate | cytosol | 1.2.1.38 | tfo:BFO_1813 | -
2-N-acetyl-L-ornithine:2-oxoglutarate 5-aminotransferase | 2-Oxoglutarate + N-Acetylornithine <-> 2-Acetamido-5-oxopentanoate + L-Glutamate | cytosol | 2.6.1.11 | tfo:BFO_1812 | -
L-erythro-4-Hydroxyglutamate:2-oxoglutarate aminotransferase | (2S,4R)-2-amino-4-hydroxypentanedioate + 2-Oxoglutarate <-> (2R)-2-hydroxy-4-oxopentanedioate + L-Glutamate | cytosol | 2.6.1.1, 2.6.1.23 | tfo:BFO_1665 or tfo:BFO_3053 or thp:BG95_07035 | -
L-Glutamate 5-semialdehyde:NAD+ oxidoreductase | L-Glutamate5-semialdehyde + H2O + NAD <-> NADH + L-Glutamate + 2 H+ | cytosol | 1.2.1.88, 1.5.1.12 | let:O77CONTIG1_03057 or tfo:BFO_1363 | -
4-(Glutamylamino)butanoate amidohydrolase | gamma-Glutamyl-GABA + H2O <-> GABA + L-Glutamate | cytosol | 3.5.1.94 | pva:Pvag_1946 | -
Proline Racemase | L-Proline -> D-Proline | cytosol | 5.1.1.4 | hdi:HDIA_0807 | -
ARGDC | L-Arginine + H+ <-> CO2 + Agmatine | cytosol | 4.1.1.19 | tfo:BFO_2923 | -
AGMATINE-DEIMINASE-RXN | Agmatine + H2O -> N-Carbamoylputrescine + NH3 | cytosol | 3.5.3.12 | tfo:BFO_2324 | -
N-Carbamoylputrescine amidohydrolase | N-Carbamoylputrescine + H2O + 2 H+ -> Putrescine + CO2 + NH3 | cytosol | 3.5.1.53 | tfo:BFO_2325 | -
Acetyl-Coa:Putrescine N-Acetyltransferase | Acetyl-CoA + Putrescine -> N-Acetylputrescine + CoA + H+ | cytosol | 2.3.1.57 | tfo:BFO_2131 | -
L-erythro-4-Hydroxyglutamate:NAD+ oxidoreductase | 4-Hydroxy-L-glutamate + NADH + 2 H+ <-> L-4-Hydroxyglutamatesemialdehyde + H2O + NAD | cytosol | 1.5.1.12, 1.5.99.8 | let:O77CONTIG1_03057 or tfo:BFO_1363 | -
rxn05124 | gamma-L-Glutamylputrescine + H2O + O2 -> gamma-glutamyl-gamma-butyraldehyde + NH3 + H2O2 | cytosol | 1.4.3.-, 1.4.3.M3 | bmar:HF888_00605 | -
carboxyspermidine carboxy-lyase (spermidine-forming) | (2S)-2-amino-5-[(3-aminopropyl)amino]pentanoate + H+ -> Spermidine + CO2 | cytosol | 4.1.1.-, 4.1.1.96 | tfo:BFO_2497 | -
carboxynorspermidine carboxy-lyase (norspermidine-forming) | (2S)-2-amino-4-[(3-aminopropyl)amino]butanoate + H+ -> Bis(3-aminopropyl)amine + CO2 | cytosol | 4.1.1.-, 4.1.1.96 | tfo:BFO_2497 | -
Creatinine iminohydrolase | Creatinine + H2O + H+ <-> N-Methylhydantoin + NH3 | cytosol | 3.5.4.1, 3.5.4.21 | loki:Lokiarch_40350 | -